One subsystem of Oleispira_sp_MAG_01_testmultiplegenomes (TheMEMOLab/SalmonMicrobialGenomeAtlas_SMGA), a genome-scale metabolic model of an organism or community that the file does not name: 8 reactions and 12 genes.
The model file names no subsystems; reactions are grouped by the subsystem or pathway that their identifiers have in BiGG, VMH, KEGG or MetaCyc, so a group may be only a fragment of its pathway.

1. hydrogen peroxide hydrogen peroxide oxidoreductase, EC 1.11.1.21, 1.11.1.6
   2 H2O + O2 -> 2 Hydrogen peroxide  (cytosol)
   Genes: Oleispira_sp._MAG_01__testmultiplegenomes.RAST.CDS.3387 or Oleispira_sp._MAG_01__testmultiplegenomes.RAST.CDS.1641

2. 4 hydroxy 2 oxoglutarate glyoxylate lyase pyruvate forming, EC 4.1.3.16, 4.1.3.42
   4 Hydroxy 2 oxoglutarate <-> Pyruvate + Glyoxylate  (cytosol)
   Genes: Oleispira_sp._MAG_01__testmultiplegenomes.RAST.CDS.1252 and Oleispira_sp._MAG_01__testmultiplegenomes.RAST.CDS.1252

3. isocitrate glyoxylate lyase succinate forming, EC 4.1.3.1
   Isocitrate -> Glyoxylate + Succinate  (cytosol)
   Genes: Oleispira_sp._MAG_01__testmultiplegenomes.RAST.CDS.2553 or Oleispira_sp._MAG_01__testmultiplegenomes.RAST.CDS.2978

4. 10 Formyltetrahydrofolate amidohydrolase, EC 3.5.1.10
   H2O + 10-Formyltetrahydrofolate -> H+ + Formate + 5,6,7,8-Tetrahydrofolate  (cytosol)
   Genes: Oleispira_sp._MAG_01__testmultiplegenomes.RAST.CDS.3342

5. 2 Phosphoglycolate phosphohydrolase, EC 3.1.3.18
   H2O + 2-Phosphoglycolate -> Phosphate + Glycolate  (cytosol)
   Genes: Oleispira_sp._MAG_01__testmultiplegenomes.RAST.CDS.1220 or Oleispira_sp._MAG_01__testmultiplegenomes.RAST.CDS.808 or Oleispira_sp._MAG_01__testmultiplegenomes.RAST.CDS.808 or Oleispira_sp._MAG_01__testmultiplegenomes.RAST.CDS.141

6. hydroxypyruvate aldose ketose isomerase, EC 5.3.1.22
   Hydroxypyruvate <-> 2-Hydroxy-3-oxopropanoate  (cytosol)
   Genes: Oleispira_sp._MAG_01__testmultiplegenomes.RAST.CDS.600

7. 3 Hydroxybutanoyl CoA NADP plus oxidoreductase, EC 1.1.1.36
   NADP+ + 3hbcoa_R <-> H+ + NADPH + Acetoacetyl-CoA  (cytosol)
   Genes: Oleispira_sp._MAG_01__testmultiplegenomes.RAST.CDS.172

8. L glutamate ferredoxin oxidoreductase transaminating, EC 1.4.7.1
   2 H+ + 2-Oxoglutarate + L-Glutamine + 2 Reduced ferredoxin -> 2 L-Glutamate + 2 Oxidized ferredoxin  (cytosol)
   Genes: Oleispira_sp._MAG_01__testmultiplegenomes.RAST.CDS.360

Genes: Oleispira_sp._MAG_01__testmultiplegenomes.RAST.CDS.3387, Oleispira_sp._MAG_01__testmultiplegenomes.RAST.CDS.1641, Oleispira_sp._MAG_01__testmultiplegenomes.RAST.CDS.1252, Oleispira_sp._MAG_01__testmultiplegenomes.RAST.CDS.2553, Oleispira_sp._MAG_01__testmultiplegenomes.RAST.CDS.2978, Oleispira_sp._MAG_01__testmultiplegenomes.RAST.CDS.3342, Oleispira_sp._MAG_01__testmultiplegenomes.RAST.CDS.1220, Oleispira_sp._MAG_01__testmultiplegenomes.RAST.CDS.808, Oleispira_sp._MAG_01__testmultiplegenomes.RAST.CDS.141, Oleispira_sp._MAG_01__testmultiplegenomes.RAST.CDS.600, Oleispira_sp._MAG_01__testmultiplegenomes.RAST.CDS.172, Oleispira_sp._MAG_01__testmultiplegenomes.RAST.CDS.360

Subsystem: Glyoxylate and dicarboxylate metabolism